Path2Models BMID000000140754: Xylene degradation
Organism: Leuconostoc citreum (strain KM20)
3 reactions and 4 genes.
The model assigns no subsystems; reactions are grouped by the KEGG pathway of their KEGG reaction, so a group may be only a fragment of its pathway. Arrows are two-way because the pipeline did not curate directions.

reaction | equation | compartment | EC | gene rule | PMID
MNXR353_i: acetaldehyde:NAD+ oxidoreductase (CoA-acetylating) | H(+) + NADH(2-) + acetyl-CoA(4-) <-> CoA + acetaldehyde + NAD(+) | intracellular | 1.2.1.10 | LCK_00119 or MetaCyc_GHNF_120_MONOMER | -
MNXR30526_i: 2-Hydroxy-5-methyl-cis,cis-muconate 2-Oxo-5-methyl-cis-muconate isomerase | 2-Hydroxy-5-methyl-cis,cis-muconate <-> 5-methyl-2-oxo-3-hexene-1,6-dioate | intracellular | 5.3.2.- | LCK_01123 | -
MNXR3976_i: R02601 | H2O + 2-Hydroxy-2,4-pentadienoate <-> 4-hydroxy-2-oxopentanoate | intracellular | 4.2.1.-, 4.2.1.80 | MetaCyc_GHNF_564_MONOMER | -